Biosynthesis of type II polyketide backbone in Mycolicibacterium iranicum
Subsystem of 912594.4 (emmamglass/ProbioticsAndWomensHealth), a genome-scale metabolic model of Mycolicibacterium iranicum. It holds 3 reactions and 1 gene.
The model file names no subsystems; reactions are grouped by the subsystem or pathway that their identifiers have in BiGG, VMH, KEGG or MetaCyc, so a group may be only a fragment of its pathway.
The model names genes by KEGG entries, such as cwo:Cwoe_3117. These are probably homologs, not this organism's own genes.

1. R09264 (rxn16124_c), EC 1.1.1.-
   7,9,12-Decaketide intermediate 4 + NADPH + H+ <=> 7,9,12-Decaketide intermediate 5 + NADP  (cytosol)
   Genes: cwo:Cwoe_3117

2. R09263 (rxn16123_c), EC 1.1.1.-
   7,9,12-Decaketide intermediate 1 + NADPH + H+ <=> 7,9,12-Decaketide intermediate 2 + NADP  (cytosol)
   Genes: cwo:Cwoe_3117

3. R09262 (rxn16122_c), EC 1.1.1.-
   7,9,12-Octaketide intermediate 1 + NADPH + H+ <=> 7,9,12-Octaketide intermediate 2 + NADP  (cytosol)
   Genes: cwo:Cwoe_3117